One subsystem of bin56_SPAdes_re-assembly_contigs.fa_assembly.RAST.mdl (vicru93/Community-scale-metabolic-modelling-in-AD), a genome-scale metabolic model of an organism or community that the file does not name: 17 reactions and 2 genes.
The model file names no subsystems; reactions are grouped by the subsystem or pathway that their identifiers have in BiGG, VMH, KEGG or MetaCyc, so a group may be only a fragment of its pathway.

reaction | equation | compartment | EC | gene rule | PMID
hydrogen-carbonate:L-glutamine amido-ligase (ADP-forming, carbamate-phosphorylating) | H2O + 2 ATP + L-Glutamine + H2CO3 → 2 ADP + Phosphate + L-Glutamate + 2 H+ + Carbamoylphosphate | cytosol | 6.3.5.5 | bin56_SPAdes_re-assembly_contigs.fa_assembly.RAST.CDS.627 and bin56_SPAdes_re-assembly_contigs.fa_assembly.RAST.CDS.627_mRNA | -
Carbamoyl-phosphate:L-aspartate carbamoyltransferase | L-Aspartate + Carbamoylphosphate → Phosphate + H+ + N-Carbamoyl-L-aspartate | cytosol | 2.1.3.2 | - | -
(S)-Dihydroorotate amidohydrolase | N-Carbamoyl-L-aspartate + H+ → S-Dihydroorotate + H2O | cytosol | 3.5.2.3 | - | -
Fumarate dependent DHORD | Fumarate + S-Dihydroorotate → Succinate + Orotate | cytosol | 1.3.98.1 | - | -
Orotidine-5'-phosphate:diphosphate phospho-alpha-D-ribosyl-transferase | Orotate + PRPP → PPi + H+ + Orotidylic acid | cytosol | 2.4.2.10 | - | -
orotidine-5'-phosphate carboxy-lyase (UMP-forming) | Orotidylic acid + H+ → UMP + CO2 | cytosol | 4.1.1.23 | - | -
ATP:CMP phosphotransferase | CMP + ATP + H+ → CDP + ADP | cytosol | 2.7.4.25, 2.7.4.14 | - | -
2'-Deoxycytidine diphosphate:oxidized-thioredoxin 2'-oxidoreductase | CDP + trdrd → H2O + dCDP + trdox | cytosol | 1.17.4.1 | - | -
dCDP nucleotidohydrolase | dCDP + H2O → Phosphate + 2 H+ + dCMP | cytosol | 3.6.1.6, 3.6.1.12 | - | -
dCMP aminohydrolase | dCMP + H2O + H+ → dUMP + NH3 | cytosol | 3.5.4.12 | - | -
5,10-methylenetetrahydrofolate,NADPH:dUMP C-methyltransferase | 5-10-Methylenetetrahydrofolate + dUMP + FADH2 → dTMP + FAD + H+ + Tetrahydrofolate | cytosol | 2.1.1.148 | - | -
ATP:dTMP phosphotransferase | ATP + H+ + dTMP → ADP + dTDP | cytosol | 2.7.4.13, 2.7.4.9, 2.7.4.12 | - | -
ATP:dTDP phosphotransferase | dTDP + ATP → ADP + TTP | cytosol | 2.7.4.6 | - | -
ATP:CDP phosphotransferase | ATP + CDP → ADP + CTP | cytosol | 2.7.4.6 | - | -
2'-Deoxyuridine 5'-triphosphate:oxydized-thioredoxin 2'-oxidoreductase | CTP + trdrd → H2O + dCTP + trdox | cytosol | 1.17.4.2 | - | -
CTP aminohydrolase | H2O + CTP + H+ → NH3 + UTP | cytosol | 3.5.4.13 | - | -
UDP phosphohydrolase | H2O + UDP → Phosphate + 2 H+ + UMP | cytosol | 3.6.1.5, 3.6.1.6 | - | -

Subsystem: Pyrimidine metabolism